AGORA2 Pseudomonas aeruginosa PAO579: Lipopolysaccharide biosynthesis
Organism: Pseudomonas aeruginosa PAO579
30 reactions and 28 genes.
Reactions are grouped by the subsystem they have in other AGORA2 strains.

- D-Arabinose 5-phosphate + Water + Phosphoenolpyruvate <=> 3-Deoxy-D-manno-octulosonate 8-phosphate + hydrogenphosphate in the cytoplasm. 3-deoxy-D-manno-octulosonic-acid 8-phosphate synthease, reversible (EC 2.5.1.55), encoded by A161_RS46120.
- Water + 3-Deoxy-D-manno-octulosonate 8-phosphate => 3-Deoxy-D-manno-2-octulosonate + hydrogenphosphate in the cytoplasm. 3-deoxy-manno-octulosonate-8-phosphatase (EC 3.1.3.45), encoded by A161_RS50305.
- CTP + 3-Deoxy-D-manno-2-octulosonate => CMP-3-deoxy-D-manno-octulosonate + Diphosphate in the cytoplasm. 3-deoxy-manno-octulosonate cytidylyltransferase (EC 2.7.7.38), encoded by A161_RS42745 or WP_003106922.1 or A161_RS40440 or WP_003092388.1 or WP_003089962.1 or A161_RS46195.
- CMP-3-deoxy-D-manno-octulosonate + KDO-lipid IV(A) <=> CMP + proton + KDO(2)-lipid IV(A) in the cytoplasm. 3-deoxy-D-manno-octulosonic acid transferase (EC 2.4.99.13), no gene assigned.
- Dodecanoyl-ACP (n-C12:0ACP) + KDO(2)-lipid IV(A) => acyl carrier protein + KDO(2)-lipid IV(A) with laurate in the cytoplasm. Endotoxin Synthesis (lauroyl transferase) (EC 2.3.1.-), encoded by WP_003114803.1 or A161_RS28520 or WP_003097282.1 or A161_RS44100.
- KDO(2)-lipid IV(A) with laurate + Myristoyl-ACP (n-C14:0ACP) => acyl carrier protein + KDO(2)-lipid (A) in the cytoplasm. Endotoxin Synthesis (myristoyl transferase) (EC 2.3.1.-), no gene assigned.
- ADP-L-glycero-D-manno-heptose + KDO(2)-lipid (A) => ADP + proton + heptosyl-kdo2-lipidA in the cytoplasm. heptosyltransferase I (LPS core synthesis) (EC 2.4.1.-), encoded by A161_RS53195.
- ADP-L-glycero-D-manno-heptose + heptosyl-kdo2-lipidA => ADP + proton + heptosyl-heptosyl-kdo2-lipidA in the cytoplasm. heptosyltransferase II (LPS core synthesis) (EC 2.4.1.-), encoded by A161_RS53200.
- ATP + heptosyl-heptosyl-kdo2-lipidA => ADP + proton + phospho-heptosyl-heptosyl-kdo2-lipidA in the cytoplasm. LPS heptose kinase I (LPS core synthesis) (EC 2.7.1.166), encoded by A161_RS53185.
- ADP-L-glycero-D-manno-heptose + phospho-heptosyl-heptosyl-kdo2-lipidA => ADP + proton + heptosyl-phospho-heptosyl-heptosyl-kdo2-lipidA in the cytoplasm. heptosyltransferase III (LPS core synthesis) (EC 2.4.1.-), no gene assigned.
- ATP + heptosyl-phospho-heptosyl-heptosyl-kdo2-lipidA => ADP + proton + phospho-heptosyl-phospho-heptosyl-heptosyl-kdo2-lipidA in the cytoplasm. LPS heptose kinase II (LPS core synthesis) (EC 2.7.1.167), no gene assigned.
- CMP-3-deoxy-D-manno-octulosonate + phospho-heptosyl-phospho-heptosyl-heptosyl-kdo2-lipidA => CMP + proton + kdo-phospho-heptosyl-phospho-heptosyl-heptosyl-kdo2-lipidA in the cytoplasm. 3-deoxy-D-manno-octulosonic acid transferase III (LPS core biosynthesis) (EC 2.4.99.12), no gene assigned.
- dTDP-L-rhamnose + kdo-phospho-heptosyl-phospho-heptosyl-heptosyl-kdo2-lipidA => dTDP + proton + inner core oligosaccharide lipid A (E coli) in the cytoplasm. rhamnosyltransferase I (LPS core biosynthesis) (EC 2.4.1.-), no gene assigned.
- inner core oligosaccharide lipid A (E coli) + UDPglucose => glucosyl-inner core oligosaccharide lipid A + proton + UDP in the cytoplasm. glucosyltransferase I (LPS core synthesis) (EC 2.4.1.-), encoded by A161_RS53190.
- glucosyl-inner core oligosaccharide lipid A + UDPglucose => galactosyl-glucosyl-inner core oligosaccharide lipid A + proton + UDP in the cytoplasm. galactosyltransferase I (LPS core synthesis) (EC 2.4.1.-), no gene assigned.
- galactosyl-glucosyl-inner core oligosaccharide lipid A + UDPglucose => glucosyl-galactosyl-glucosyl-inner core oligosaccharide lipid A + proton + UDP in the cytoplasm. glucosyltransferase II (LPS core synthesis) (EC 2.4.1.-), no gene assigned.
- glucosyl-galactosyl-glucosyl-inner core oligosaccharide lipid A + UDPglucose => glucosyl-glucosyl-galactosyl-glucosyl-inner core oligosaccharide lipid A + proton + UDP in the cytoplasm. glucosyltransferase III (LPS core synthesis) (EC 2.4.1.-), no gene assigned.
- ADP-L-glycero-D-manno-heptose + glucosyl-glucosyl-galactosyl-glucosyl-inner core oligosaccharide lipid A => ADP + core oligosaccharide lipid A + proton in the cytoplasm. heptosyltransferase IV (LPS core synthesis) (EC 2.4.1.56), no gene assigned.
- CMP-3-deoxy-D-manno-octulosonate + 2,3,23-Tetrakis(beta-hydroxymyristoyl)-D-glucosaminyl-1,6-beta-D-glucosamine 1,4-bisphosphate => CMP + proton + KDO-lipid IV(A) in the cytoplasm. 3-deoxy-D-manno-octulosonic acid transferase (EC 2.4.99.12), no gene assigned.
- Sedoheptulose 7-phosphate <=> D-Glycero-D-manno-heptose 7-phosphate in the cytoplasm. sedoheptulose 7-phosphate isomerase (reversible) (EC 5.3.1.-), no gene assigned.
- ATP + D-Glycero-D-manno-heptose 7-phosphate => ADP + D-Glycero-D-manno-heptose 1,7-bisphosphate + proton in the cytoplasm. D-glycero-D-manno-heptose 7-phosphate kinase (EC 2.7.1.167, 2.7.7.70), no gene assigned.
- D-Glycero-D-manno-heptose 1,7-bisphosphate + Water => D-Glycero-D-manno-heptose 1-phosphate + hydrogenphosphate in the cytoplasm. D-glycero-D-manno-heptose 1,7-bisphosphate phosphatase (EC 3.1.3.82, 3.1.3.83), no gene assigned.
- ATP + D-Glycero-D-manno-heptose 1-phosphate + proton => ADP-D-glycero-D-manno-heptose + Diphosphate in the cytoplasm. D-glycero-D-manno-hepose 1-phosphate adenyltransferase (EC 2.7.1.167, 2.7.7.70), no gene assigned.
- ADP-D-glycero-D-manno-heptose => ADP-L-glycero-D-manno-heptose in the cytoplasm. ADP-D-glycero-D-manno-heptose epimerase (EC 5.1.3.20), encoded by A161_RS44610.
- dTDP-4-dehydro-6-deoxy-L-mannose(2-) + proton + Nicotinamide adenine dinucleotide phosphate - reduced <=> dTDP-L-rhamnose + Nicotinamide adenine dinucleotide phosphate in the cytoplasm. dTDP-4-dehydrorhamnose reductase, reversible (EC 1.1.1.133), encoded by WP_031627508.1 or A161_RS48285 or A161_RS53955 or WP_031627508.1 or A161_RS48285 or A161_RS53955.
- Water + UDP-3-O-(3-hydroxytetradecanoyl)-N-acetylglucosamine => Acetate + UDP-3-O-(3-hydroxytetradecanoyl)-D-glucosamine in the cytoplasm. UDP-3-O-acetylglucosamine deacetylase (EC 3.5.1.108), encoded by WP_003094111.1 or A161_RS50045.
- (R)-3-Hydroxytetradecanoyl-[acyl-carrier protein] + UDP-3-O-(3-hydroxytetradecanoyl)-D-glucosamine => acyl carrier protein + proton + UDP-2,3-bis(3-hydroxytetradecanoyl)glucosamine in the cytoplasm. UDP-3-O-(3-hydroxymyristoyl)glucosamine acyltransferase (EC 2.3.1.191), encoded by A161_RS46170.
- 2,3-Bis(3-hydroxytetradecanoyl)-beta-D-glucosaminyl 1-phosphate + UDP-2,3-bis(3-hydroxytetradecanoyl)glucosamine => proton + Lipid A Disaccharide + UDP in the cytoplasm. Lipid A disaccaride synthase (EC 2.4.1.182), encoded by A161_RS46155 or WP_003113865.1.
- ATP + Lipid A Disaccharide => ADP + proton + 2,3,23-Tetrakis(beta-hydroxymyristoyl)-D-glucosaminyl-1,6-beta-D-glucosamine 1,4-bisphosphate in the cytoplasm. Tetraacyldisaccharide 4kinase (EC 2.7.1.130), encoded by A161_RS42755 or WP_003091159.1.
- Water + UDP-2,3-bis(3-hydroxytetradecanoyl)glucosamine => 2 proton + 2,3-Bis(3-hydroxytetradecanoyl)-beta-D-glucosaminyl 1-phosphate + UMP in the cytoplasm. UDP-sugar hydrolase (EC 3.6.1.45), encoded by A161_RS37465.